One subsystem of 2026098.4 (emmamglass/bacterialvaginosis_interactions), a genome-scale metabolic model of Bifidobacteriaceae bacterium NR026: 7 reactions and 4 genes.
The model file names no subsystems; reactions are grouped by the subsystem or pathway that their identifiers have in BiGG, VMH, KEGG or MetaCyc, so a group may be only a fragment of its pathway.
The model names genes by KEGG entries, such as gvh:HMPREF9231_0993. These are probably homologs, not this organism's own genes.

1. rxn04673, EC 2.5.1.-
   1-4-Dihydroxy-2-naphthoate + Phytyl diphosphate => Demethylphylloquinone + CO2 + PPi + 2 H+  (cytosol)
   Genes: gvh:HMPREF9231_0993

2. rxn04674, EC 2.1.1.163
   S-Adenosyl-L-methionine + Demethylphylloquinone => Vitamin K1 + S-Adenosyl-homocysteine + H+  (cytosol)
   Genes: limn:HKT17_03515

3. R08774, EC 2.1.1.201
   2-Polyprenyl-6-methoxy-1,4-benzoquinone + S-Adenosyl-L-methionine <=> 2-Polyprenyl-3-methyl-6-methoxy-1,4-benzoquinone + S-Adenosyl-homocysteine + H+  (cytosol)
   Genes: limn:HKT17_03515

4. S-Adenosyl-L-Methione:Demethylmenaquinone Methyltransferase, EC 2.1.1.163
   S-Adenosyl-L-methionine + 2dmmq7 <=> mql7 + S-Adenosyl-homocysteine + H+  (cytosol)
   Genes: limn:HKT17_03515

5. S-adenosyl-L-methione:demethylmenaquinol methyltransferase, EC 2.1.1.163
   Demethylmenaquinol + S-Adenosyl-L-methionine <=> Menaquinol + S-Adenosyl-homocysteine + H+  (cytosol)
   Genes: limn:HKT17_03515

6. Tyrosine Transaminase, EC 2.6.1.1, 2.6.1.5, 2.6.1.57
   L-Tyrosine + 2-Oxoglutarate <=> L-Glutamate + p-hydroxyphenylpyruvate  (cytosol)
   Genes: gvh:HMPREF9231_0222 or gvg:HMPREF0421_20325

7. rxn03397_c, EC 2.1.1.201
   2-Octaprenyl-6-methoxy-1,4-benzoquinone + S-Adenosyl-L-methionine => 2-Octaprenyl-3-methyl-6-methoxy-1,4-benzoquinone + S-Adenosyl-homocysteine + H+  (cytosol)
   Genes: limn:HKT17_03515

Subsystem: Ubiquinone and other terpenoid-quinone biosynthesis